Tyrosine metabolism in Saccharomyces cerevisiae S288C
Subsystem of The Consensus Genome-Scale Metabolic Model of Yeast (hongzhonglu/digital_cell_course), a genome-scale metabolic model of Saccharomyces cerevisiae S288C. It holds 9 reactions and 6 genes.

reaction | equation | compartment | EC | gene rule | PMID
aldehyde dehydrogenase (tryptophol, NAD) | H+ + indol-3-ylacetaldehyde + NADH → NAD + tryptophol | cytoplasm | 1.1.1.-, 1.1.1.1, 1.1.1.284 | ADH5 [YBR145W] or SFA1 [YDL168W] or ADH1 [YOL086C] | 12702265
aldehyde dehydrogenase (tryptophol, NAD) | H+ + indol-3-ylacetaldehyde + NADH → NAD + tryptophol | mitochondrion | 1.1.1.1 | ADH4 [YGL256W] or ADH3 [YMR083W] | 12499363
formaldehyde dehydrogenase | formaldehyde + glutathione + NAD → H+ + NADH + S-formylglutathione | cytoplasm | 1.1.1.-, 1.1.1.1, 1.1.1.284 | SFA1 [YDL168W] | -
tyrosine transaminase | 3-(4-hydroxyphenyl)pyruvate + L-glutamate → 2-oxoglutarate + L-tyrosine | peroxisome | 2.6.1.1 | AAT2 [YLR027C] | -
acid phosphatase / phosphotransferase | H2O + O(4)-phospho-L-tyrosine → L-tyrosine + phosphate | cytoplasm | - | - | -
4-Hydroxyphenylpyruvate:oxygen oxidoreductase (hydroxylating,decarboxylating) | 3-(4-hydroxyphenyl)pyruvate + oxygen → carbon dioxide + homogentisate | cytoplasm | 1.13.11.27 | - | -
Homogentisate:oxygen 1,2-oxidoreductase (decyclizing) | oxygen + homogentisate → H+ + 4-maleylacetoacetate | cytoplasm | 1.13.11.5 | - | -
4-Maleylacetoacetate cis-trans-isomerase | 4-maleylacetoacetate → 4-fumarylacetoacetate | cytoplasm | 5.2.1.2 | - | -
4-fumarylacetoacetate fumarylhydrolase | H2O + 4-fumarylacetoacetate → fumarate + H+ + acetoacetate | cytoplasm | 3.7.1.2 | - | -